Vitamins and Cofactor Biosynthesis in Butyricimonas synergistica DSM 23225
Subsystem of EMBL GEMs Butyricimonas synergistica DSM 23225, a genome-scale metabolic model of Butyricimonas synergistica DSM 23225. It holds 5 reactions and 3 genes.
The model file names no subsystems; reactions are grouped by the subsystem or pathway that their identifiers have in BiGG, VMH, KEGG or MetaCyc, so a group may be only a fragment of its pathway.

- CoA + H2O → 2 H+ + Pantetheine 4'-phosphate + Adenosine 3',5'-bisphosphate in the cytosol. Acyl Carrier Protein Synthase (EC 3.6.1.-), encoded by WP_018338322.1.
- 4-Amino-5-hydroxymethyl-2-methylpyrimidine + CTP → 4-Amino-2-methyl-5-phosphomethylpyrimidine + CDP + H+ in the cytosol. Hydroxymethylpyrimidine kinase (CTP), encoded by WP_018336367.1.
- 4-Amino-5-hydroxymethyl-2-methylpyrimidine + UTP → 4-Amino-2-methyl-5-phosphomethylpyrimidine + H+ + UDP in the cytosol. Hydroxymethylpyrimidine kinase (UTP), encoded by WP_018336367.1.
- 4-Amino-5-hydroxymethyl-2-methylpyrimidine + GTP → 4-Amino-2-methyl-5-phosphomethylpyrimidine + GDP + H+ in the cytosol. Hydroxymethylpyrimidine kinase (GTP), encoded by WP_018336367.1.
- D-4'-Phosphopantothenate + CTP + L-Cysteine → N-((R)-4-Phosphopantothenoyl)-L-cysteine + CDP + H+ + Phosphate in the cytosol. Phosphopantothenate-cysteine ligase (EC 6.3.2.5), encoded by WP_018338538.1.